yeast_7.6_KEGG-gene2 (Jimmy-INL/cell_cycle-metabolism_model_yeast): Reactions with no subsystem (part 8 of 12)
Organism: Saccharomyces cerevisiae S288C
2251 reactions and 700 genes.

1412. MLCL (1-16:1, 2-18:1, 4-16:1):PC (1-16:0, 2-16:1) acyltransferase, mitochondrial membrane
   monolysocardiolipin (1-16:1, 2-18:1, 4-16:1) + phosphatidylcholine (1-16:0, 2-16:1) ⇌ cardiolipin (1-16:1, 2-18:1, 3-16:1, 4-16:1) + 1-acylglycerophosphocholine (16:0)  (mitochondrial membrane)
   Genes: TAZ1

1413. MLCL (2-18:1, 3-16:1, 4-16:1):PC (1-16:0, 2-16:1) acyltransferase, mitochondrial membrane
   monolysocardiolipin (2-18:1, 3-16:1, 4-16:1) + phosphatidylcholine (1-16:0, 2-16:1) ⇌ cardiolipin (1-16:1, 2-18:1, 3-16:1, 4-16:1) + 1-acylglycerophosphocholine (16:0)  (mitochondrial membrane)
   Genes: TAZ1

1414. MLCL (2-18:1, 3-16:1, 4-16:1):PC (1-16:1, 2-16:1) acyltransferase, mitochondrial membrane
   monolysocardiolipin (2-18:1, 3-16:1, 4-16:1) + phosphatidylcholine (1-16:1, 2-16:1) ⇌ cardiolipin (1-16:1, 2-18:1, 3-16:1, 4-16:1) + 1-acylglycerophosphocholine (16:1)  (mitochondrial membrane)
   Genes: TAZ1

1415. MLCL (2-18:1, 3-16:1, 4-16:1):PC (1-18:0, 2-16:1) acyltransferase, mitochondrial membrane
   monolysocardiolipin (2-18:1, 3-16:1, 4-16:1) + phosphatidylcholine (1-18:0, 2-16:1) ⇌ cardiolipin (1-16:1, 2-18:1, 3-16:1, 4-16:1) + 1-acylglycerophosphocholine (18:0)  (mitochondrial membrane)
   Genes: TAZ1

1416. MLCL (2-18:1, 3-16:1, 4-16:1):PC (1-18:1, 2-16:1) acyltransferase, mitochondrial membrane
   monolysocardiolipin (2-18:1, 3-16:1, 4-16:1) + phosphatidylcholine (1-18:1, 2-16:1) ⇌ cardiolipin (1-16:1, 2-18:1, 3-16:1, 4-16:1) + 1-acylglycerophosphocholine (18:1)  (mitochondrial membrane)
   Genes: TAZ1

1417. MLCL (1-16:1, 2-18:1, 4-16:1):PC (1-16:1, 2-16:1) acyltransferase, mitochondrial membrane
   monolysocardiolipin (1-16:1, 2-18:1, 4-16:1) + phosphatidylcholine (1-16:1, 2-16:1) ⇌ cardiolipin (1-16:1, 2-18:1, 3-16:1, 4-16:1) + 1-acylglycerophosphocholine (16:1)  (mitochondrial membrane)
   Genes: TAZ1

1418. MLCL (1-16:1, 2-18:1, 4-16:1):PC (1-18:0, 2-16:1) acyltransferase, mitochondrial membrane
   monolysocardiolipin (1-16:1, 2-18:1, 4-16:1) + phosphatidylcholine (1-18:0, 2-16:1) ⇌ cardiolipin (1-16:1, 2-18:1, 3-16:1, 4-16:1) + 1-acylglycerophosphocholine (18:0)  (mitochondrial membrane)
   Genes: TAZ1

1419. MLCL (1-16:1, 2-18:1, 4-16:1):PC (1-18:1, 2-16:1) acyltransferase, mitochondrial membrane
   monolysocardiolipin (1-16:1, 2-18:1, 4-16:1) + phosphatidylcholine (1-18:1, 2-16:1) ⇌ cardiolipin (1-16:1, 2-18:1, 3-16:1, 4-16:1) + 1-acylglycerophosphocholine (18:1)  (mitochondrial membrane)
   Genes: TAZ1

1420. MLCL (2-18:1, 3-16:0, 4-16:1):PC (1-18:1, 2-16:1) acyltransferase, mitochondrial membrane
   monolysocardiolipin (2-18:1, 3-16:0, 4-16:1) + phosphatidylcholine (1-18:1, 2-16:1) ⇌ cardiolipin (1-16:1, 2-18:1, 3-16:0, 4-16:1) + 1-acylglycerophosphocholine (18:1)  (mitochondrial membrane)
   Genes: TAZ1

1421. MLCL (2-18:1, 3-16:0, 4-16:1):PC (1-16:0, 2-16:1) acyltransferase, mitochondrial membrane
   monolysocardiolipin (2-18:1, 3-16:0, 4-16:1) + phosphatidylcholine (1-16:0, 2-16:1) ⇌ cardiolipin (1-16:1, 2-18:1, 3-16:0, 4-16:1) + 1-acylglycerophosphocholine (16:0)  (mitochondrial membrane)
   Genes: TAZ1

1422. MLCL (2-18:1, 3-16:0, 4-16:1):PC (1-18:0, 2-16:1) acyltransferase, mitochondrial membrane
   monolysocardiolipin (2-18:1, 3-16:0, 4-16:1) + phosphatidylcholine (1-18:0, 2-16:1) ⇌ cardiolipin (1-16:1, 2-18:1, 3-16:0, 4-16:1) + 1-acylglycerophosphocholine (18:0)  (mitochondrial membrane)
   Genes: TAZ1

1423. MLCL (2-18:1, 3-16:0, 4-16:1):PC (1-18:0, 2-18:1) acyltransferase, mitochondrial membrane
   monolysocardiolipin (2-18:1, 3-16:0, 4-16:1) + phosphatidylcholine (1-18:0, 2-18:1) ⇌ 1-acylglycerophosphocholine (18:0) + cardiolipin (1-18:1, 2-18:1, 3-16:0, 4-16:1)  (mitochondrial membrane)
   Genes: TAZ1

1424. MLCL (2-18:1, 3-16:1, 4-16:1):PC (1-18:0, 2-18:1) acyltransferase, mitochondrial membrane
   monolysocardiolipin (2-18:1, 3-16:1, 4-16:1) + phosphatidylcholine (1-18:0, 2-18:1) ⇌ 1-acylglycerophosphocholine (18:0) + cardiolipin (1-18:1, 2-18:1, 3-16:1, 4-16:1)  (mitochondrial membrane)
   Genes: TAZ1

1425. MLCL (2-18:1, 3-18:0, 4-16:1):PC (1-18:0, 2-16:1) acyltransferase, mitochondrial membrane
   monolysocardiolipin (2-18:1, 3-18:0, 4-16:1) + phosphatidylcholine (1-18:0, 2-16:1) ⇌ cardiolipin (1-16:1, 2-18:1, 3-18:0, 4-16:1) + 1-acylglycerophosphocholine (18:0)  (mitochondrial membrane)
   Genes: TAZ1

1426. CL (1-16:1, 2-18:1, 3-18:0, 4-16:1) phospholipase (3-position), mitochondrial membrane
   H2O + cardiolipin (1-16:1, 2-18:1, 3-18:0, 4-16:1) → H+ + stearate + monolysocardiolipin (1-16:1, 2-18:1, 4-16:1)  (mitochondrial membrane)
   Genes: CLD1

1427. MLCL (1-16:1, 2-18:1, 4-16:1):PC (1-16:0, 2-18:1) acyltransferase, mitochondrial membrane
   monolysocardiolipin (1-16:1, 2-18:1, 4-16:1) + phosphatidylcholine (1-16:0, 2-18:1) ⇌ cardiolipin (1-16:1, 2-18:1, 3-18:1, 4-16:1) + 1-acylglycerophosphocholine (16:0)  (mitochondrial membrane)
   Genes: TAZ1

1428. MLCL (2-18:1, 3-18:1, 4-16:1):PC (1-16:0, 2-16:1) acyltransferase, mitochondrial membrane
   monolysocardiolipin (2-18:1, 3-18:1, 4-16:1) + phosphatidylcholine (1-16:0, 2-16:1) ⇌ cardiolipin (1-16:1, 2-18:1, 3-18:1, 4-16:1) + 1-acylglycerophosphocholine (16:0)  (mitochondrial membrane)
   Genes: TAZ1

1429. MLCL (2-18:1, 3-18:1, 4-16:1):PC (1-16:1, 2-16:1) acyltransferase, mitochondrial membrane
   monolysocardiolipin (2-18:1, 3-18:1, 4-16:1) + phosphatidylcholine (1-16:1, 2-16:1) ⇌ cardiolipin (1-16:1, 2-18:1, 3-18:1, 4-16:1) + 1-acylglycerophosphocholine (16:1)  (mitochondrial membrane)
   Genes: TAZ1

1430. MLCL (2-18:1, 3-18:1, 4-16:1):PC (1-18:0, 2-16:1) acyltransferase, mitochondrial membrane
   monolysocardiolipin (2-18:1, 3-18:1, 4-16:1) + phosphatidylcholine (1-18:0, 2-16:1) ⇌ cardiolipin (1-16:1, 2-18:1, 3-18:1, 4-16:1) + 1-acylglycerophosphocholine (18:0)  (mitochondrial membrane)
   Genes: TAZ1

1431. MLCL (2-18:1, 3-18:1, 4-16:1):PC (1-18:1, 2-16:1) acyltransferase, mitochondrial membrane
   monolysocardiolipin (2-18:1, 3-18:1, 4-16:1) + phosphatidylcholine (1-18:1, 2-16:1) ⇌ cardiolipin (1-16:1, 2-18:1, 3-18:1, 4-16:1) + 1-acylglycerophosphocholine (18:1)  (mitochondrial membrane)
   Genes: TAZ1

1432. MLCL (1-16:1, 2-18:1, 4-16:1):PC (1-16:1, 2-18:1) acyltransferase, mitochondrial membrane
   monolysocardiolipin (1-16:1, 2-18:1, 4-16:1) + phosphatidylcholine (1-16:1, 2-18:1) ⇌ cardiolipin (1-16:1, 2-18:1, 3-18:1, 4-16:1) + 1-acylglycerophosphocholine (16:1)  (mitochondrial membrane)
   Genes: TAZ1

1433. MLCL (1-16:1, 2-18:1, 4-16:1):PC (1-18:0, 2-18:1) acyltransferase, mitochondrial membrane
   monolysocardiolipin (1-16:1, 2-18:1, 4-16:1) + phosphatidylcholine (1-18:0, 2-18:1) ⇌ cardiolipin (1-16:1, 2-18:1, 3-18:1, 4-16:1) + 1-acylglycerophosphocholine (18:0)  (mitochondrial membrane)
   Genes: TAZ1

1434. MLCL (1-16:1, 2-18:1, 4-16:1):PC (1-18:1, 2-18:1) acyltransferase, mitochondrial membrane
   monolysocardiolipin (1-16:1, 2-18:1, 4-16:1) + phosphatidylcholine (1-18:1, 2-18:1) ⇌ cardiolipin (1-16:1, 2-18:1, 3-18:1, 4-16:1) + 1-acylglycerophosphocholine (18:1)  (mitochondrial membrane)
   Genes: TAZ1

1435. MLCL (2-18:1, 3-16:0, 4-16:1):PC (1-18:1, 2-18:1) acyltransferase, mitochondrial membrane
   monolysocardiolipin (2-18:1, 3-16:0, 4-16:1) + phosphatidylcholine (1-18:1, 2-18:1) ⇌ 1-acylglycerophosphocholine (18:1) + cardiolipin (1-18:1, 2-18:1, 3-16:0, 4-16:1)  (mitochondrial membrane)
   Genes: TAZ1

1436. MLCL (2-18:1, 3-16:1, 4-16:1):PC (1-18:1, 2-18:1) acyltransferase, mitochondrial membrane
   monolysocardiolipin (2-18:1, 3-16:1, 4-16:1) + phosphatidylcholine (1-18:1, 2-18:1) ⇌ 1-acylglycerophosphocholine (18:1) + cardiolipin (1-18:1, 2-18:1, 3-16:1, 4-16:1)  (mitochondrial membrane)
   Genes: TAZ1

1437. MLCL (2-18:1, 3-18:0, 4-16:1):PC (1-18:1, 2-16:1) acyltransferase, mitochondrial membrane
   monolysocardiolipin (2-18:1, 3-18:0, 4-16:1) + phosphatidylcholine (1-18:1, 2-16:1) ⇌ cardiolipin (1-16:1, 2-18:1, 3-18:0, 4-16:1) + 1-acylglycerophosphocholine (18:1)  (mitochondrial membrane)
   Genes: TAZ1

1438. MLCL (2-18:1, 3-18:0, 4-16:1):PC (1-16:0, 2-16:1) acyltransferase, mitochondrial membrane
   monolysocardiolipin (2-18:1, 3-18:0, 4-16:1) + phosphatidylcholine (1-16:0, 2-16:1) ⇌ cardiolipin (1-16:1, 2-18:1, 3-18:0, 4-16:1) + 1-acylglycerophosphocholine (16:0)  (mitochondrial membrane)
   Genes: TAZ1

1439. MLCL (2-18:1, 3-18:0, 4-16:1):PC (1-16:1, 2-16:1) acyltransferase, mitochondrial membrane
   monolysocardiolipin (2-18:1, 3-18:0, 4-16:1) + phosphatidylcholine (1-16:1, 2-16:1) ⇌ cardiolipin (1-16:1, 2-18:1, 3-18:0, 4-16:1) + 1-acylglycerophosphocholine (16:1)  (mitochondrial membrane)
   Genes: TAZ1

1440. MLCL (2-18:1, 3-16:0, 4-16:1):PC (1-16:1, 2-18:1) acyltransferase, mitochondrial membrane
   monolysocardiolipin (2-18:1, 3-16:0, 4-16:1) + phosphatidylcholine (1-16:1, 2-18:1) ⇌ 1-acylglycerophosphocholine (16:1) + cardiolipin (1-18:1, 2-18:1, 3-16:0, 4-16:1)  (mitochondrial membrane)
   Genes: TAZ1

1441. MLCL (2-18:1, 3-16:1, 4-16:1):PC (1-16:1, 2-18:1) acyltransferase, mitochondrial membrane
   monolysocardiolipin (2-18:1, 3-16:1, 4-16:1) + phosphatidylcholine (1-16:1, 2-18:1) ⇌ 1-acylglycerophosphocholine (16:1) + cardiolipin (1-18:1, 2-18:1, 3-16:1, 4-16:1)  (mitochondrial membrane)
   Genes: TAZ1

1442. MLCL (2-18:1, 3-18:0, 4-16:1):PC (1-16:1, 2-18:1) acyltransferase, mitochondrial membrane
   monolysocardiolipin (2-18:1, 3-18:0, 4-16:1) + phosphatidylcholine (1-16:1, 2-18:1) ⇌ 1-acylglycerophosphocholine (16:1) + cardiolipin (1-18:1, 2-18:1, 3-18:0, 4-16:1)  (mitochondrial membrane)
   Genes: TAZ1

1443. MLCL (2-18:1, 3-18:1, 4-16:1):PC (1-16:1, 2-18:1) acyltransferase, mitochondrial membrane
   monolysocardiolipin (2-18:1, 3-18:1, 4-16:1) + phosphatidylcholine (1-16:1, 2-18:1) ⇌ 1-acylglycerophosphocholine (16:1) + cardiolipin (1-18:1, 2-18:1, 3-18:1, 4-16:1)  (mitochondrial membrane)
   Genes: TAZ1

1444. MLCL (2-18:1, 3-16:0, 4-18:1):PC (1-16:1, 2-16:1) acyltransferase, mitochondrial membrane
   monolysocardiolipin (2-18:1, 3-16:0, 4-18:1) + phosphatidylcholine (1-16:1, 2-16:1) ⇌ cardiolipin (1-16:1, 2-18:1, 3-16:0, 4-18:1) + 1-acylglycerophosphocholine (16:1)  (mitochondrial membrane)
   Genes: TAZ1

1445. CL (1-16:1, 2-18:1, 3-16:0, 4-18:1) phospholipase (3-position), mitochondrial membrane
   H2O + cardiolipin (1-16:1, 2-18:1, 3-16:0, 4-18:1) → H+ + palmitate + monolysocardiolipin (1-16:1, 2-18:1, 4-18:1)  (mitochondrial membrane)
   Genes: CLD1

1446. MLCL (1-16:1, 2-18:1, 4-18:1):PC (1-16:0, 2-16:1) acyltransferase, mitochondrial membrane
   monolysocardiolipin (1-16:1, 2-18:1, 4-18:1) + phosphatidylcholine (1-16:0, 2-16:1) ⇌ cardiolipin (1-16:1, 2-18:1, 3-16:1, 4-18:1) + 1-acylglycerophosphocholine (16:0)  (mitochondrial membrane)
   Genes: TAZ1

1447. MLCL (2-18:1, 3-16:1, 4-18:1):PC (1-16:0, 2-16:1) acyltransferase, mitochondrial membrane
   monolysocardiolipin (2-18:1, 3-16:1, 4-18:1) + phosphatidylcholine (1-16:0, 2-16:1) ⇌ cardiolipin (1-16:1, 2-18:1, 3-16:1, 4-18:1) + 1-acylglycerophosphocholine (16:0)  (mitochondrial membrane)
   Genes: TAZ1

1448. MLCL (2-18:1, 3-16:1, 4-18:1):PC (1-16:1, 2-16:1) acyltransferase, mitochondrial membrane
   monolysocardiolipin (2-18:1, 3-16:1, 4-18:1) + phosphatidylcholine (1-16:1, 2-16:1) ⇌ cardiolipin (1-16:1, 2-18:1, 3-16:1, 4-18:1) + 1-acylglycerophosphocholine (16:1)  (mitochondrial membrane)
   Genes: TAZ1

1449. MLCL (2-18:1, 3-16:1, 4-18:1):PC (1-18:0, 2-16:1) acyltransferase, mitochondrial membrane
   monolysocardiolipin (2-18:1, 3-16:1, 4-18:1) + phosphatidylcholine (1-18:0, 2-16:1) ⇌ cardiolipin (1-16:1, 2-18:1, 3-16:1, 4-18:1) + 1-acylglycerophosphocholine (18:0)  (mitochondrial membrane)
   Genes: TAZ1

1450. MLCL (2-18:1, 3-16:1, 4-18:1):PC (1-18:1, 2-16:1) acyltransferase, mitochondrial membrane
   monolysocardiolipin (2-18:1, 3-16:1, 4-18:1) + phosphatidylcholine (1-18:1, 2-16:1) ⇌ cardiolipin (1-16:1, 2-18:1, 3-16:1, 4-18:1) + 1-acylglycerophosphocholine (18:1)  (mitochondrial membrane)
   Genes: TAZ1

1451. MLCL (1-16:1, 2-18:1, 4-18:1):PC (1-16:1, 2-16:1) acyltransferase, mitochondrial membrane
   monolysocardiolipin (1-16:1, 2-18:1, 4-18:1) + phosphatidylcholine (1-16:1, 2-16:1) ⇌ cardiolipin (1-16:1, 2-18:1, 3-16:1, 4-18:1) + 1-acylglycerophosphocholine (16:1)  (mitochondrial membrane)
   Genes: TAZ1

1452. MLCL (1-16:1, 2-18:1, 4-18:1):PC (1-18:0, 2-16:1) acyltransferase, mitochondrial membrane
   monolysocardiolipin (1-16:1, 2-18:1, 4-18:1) + phosphatidylcholine (1-18:0, 2-16:1) ⇌ cardiolipin (1-16:1, 2-18:1, 3-16:1, 4-18:1) + 1-acylglycerophosphocholine (18:0)  (mitochondrial membrane)
   Genes: TAZ1

1453. MLCL (1-16:1, 2-18:1, 4-18:1):PC (1-18:1, 2-16:1) acyltransferase, mitochondrial membrane
   monolysocardiolipin (1-16:1, 2-18:1, 4-18:1) + phosphatidylcholine (1-18:1, 2-16:1) ⇌ cardiolipin (1-16:1, 2-18:1, 3-16:1, 4-18:1) + 1-acylglycerophosphocholine (18:1)  (mitochondrial membrane)
   Genes: TAZ1

1454. MLCL (2-18:1, 3-18:0, 4-16:1):PC (1-18:1, 2-18:1) acyltransferase, mitochondrial membrane
   monolysocardiolipin (2-18:1, 3-18:0, 4-16:1) + phosphatidylcholine (1-18:1, 2-18:1) ⇌ 1-acylglycerophosphocholine (18:1) + cardiolipin (1-18:1, 2-18:1, 3-18:0, 4-16:1)  (mitochondrial membrane)
   Genes: TAZ1

1455. MLCL (2-18:1, 3-18:1, 4-16:1):PC (1-18:1, 2-18:1) acyltransferase, mitochondrial membrane
   monolysocardiolipin (2-18:1, 3-18:1, 4-16:1) + phosphatidylcholine (1-18:1, 2-18:1) ⇌ 1-acylglycerophosphocholine (18:1) + cardiolipin (1-18:1, 2-18:1, 3-18:1, 4-16:1)  (mitochondrial membrane)
   Genes: TAZ1

1456. MLCL (2-18:1, 3-16:0, 4-18:1):PC (1-18:1, 2-16:1) acyltransferase, mitochondrial membrane
   monolysocardiolipin (2-18:1, 3-16:0, 4-18:1) + phosphatidylcholine (1-18:1, 2-16:1) ⇌ cardiolipin (1-16:1, 2-18:1, 3-16:0, 4-18:1) + 1-acylglycerophosphocholine (18:1)  (mitochondrial membrane)
   Genes: TAZ1

1457. MLCL (2-18:1, 3-16:0, 4-18:1):PC (1-16:0, 2-16:1) acyltransferase, mitochondrial membrane
   monolysocardiolipin (2-18:1, 3-16:0, 4-18:1) + phosphatidylcholine (1-16:0, 2-16:1) ⇌ cardiolipin (1-16:1, 2-18:1, 3-16:0, 4-18:1) + 1-acylglycerophosphocholine (16:0)  (mitochondrial membrane)
   Genes: TAZ1

1458. MLCL (2-18:1, 3-16:0, 4-18:1):PC (1-18:0, 2-16:1) acyltransferase, mitochondrial membrane
   monolysocardiolipin (2-18:1, 3-16:0, 4-18:1) + phosphatidylcholine (1-18:0, 2-16:1) ⇌ cardiolipin (1-16:1, 2-18:1, 3-16:0, 4-18:1) + 1-acylglycerophosphocholine (18:0)  (mitochondrial membrane)
   Genes: TAZ1

1459. MLCL (2-18:1, 3-18:0, 4-16:1):PC (1-18:0, 2-18:1) acyltransferase, mitochondrial membrane
   monolysocardiolipin (2-18:1, 3-18:0, 4-16:1) + phosphatidylcholine (1-18:0, 2-18:1) ⇌ 1-acylglycerophosphocholine (18:0) + cardiolipin (1-18:1, 2-18:1, 3-18:0, 4-16:1)  (mitochondrial membrane)
   Genes: TAZ1

1460. MLCL (2-18:1, 3-18:1, 4-16:1):PC (1-18:0, 2-18:1) acyltransferase, mitochondrial membrane
   monolysocardiolipin (2-18:1, 3-18:1, 4-16:1) + phosphatidylcholine (1-18:0, 2-18:1) ⇌ 1-acylglycerophosphocholine (18:0) + cardiolipin (1-18:1, 2-18:1, 3-18:1, 4-16:1)  (mitochondrial membrane)
   Genes: TAZ1

1461. MLCL (2-18:1, 3-16:0, 4-18:1):PC (1-18:0, 2-18:1) acyltransferase, mitochondrial membrane
   monolysocardiolipin (2-18:1, 3-16:0, 4-18:1) + phosphatidylcholine (1-18:0, 2-18:1) ⇌ 1-acylglycerophosphocholine (18:0) + cardiolipin (1-18:1, 2-18:1, 3-16:0, 4-18:1)  (mitochondrial membrane)
   Genes: TAZ1

1462. MLCL (2-18:1, 3-16:1, 4-18:1):PC (1-18:0, 2-18:1) acyltransferase, mitochondrial membrane
   monolysocardiolipin (2-18:1, 3-16:1, 4-18:1) + phosphatidylcholine (1-18:0, 2-18:1) ⇌ 1-acylglycerophosphocholine (18:0) + cardiolipin (1-18:1, 2-18:1, 3-16:1, 4-18:1)  (mitochondrial membrane)
   Genes: TAZ1

1463. MLCL (1-16:0, 2-16:1, 4-16:1):PC (1-18:0, 2-16:1) acyltransferase, mitochondrial membrane
   monolysocardiolipin (1-16:0, 2-16:1, 4-16:1) + phosphatidylcholine (1-18:0, 2-16:1) ⇌ cardiolipin (1-16:0, 2-16:1, 3-16:1, 4-16:1) + 1-acylglycerophosphocholine (18:0)  (mitochondrial membrane)
   Genes: TAZ1

1464. CL (1-16:0, 2-16:1, 3-16:1, 4-16:1) phospholipase (1-position), mitochondrial membrane
   H2O + cardiolipin (1-16:0, 2-16:1, 3-16:1, 4-16:1) → H+ + palmitate + monolysocardiolipin (2-16:1, 3-16:1, 4-16:1)  (mitochondrial membrane)
   Genes: CLD1

1465. MLCL (1-16:0, 2-16:1, 4-16:1):PC (1-16:0, 2-16:1) acyltransferase, mitochondrial membrane
   monolysocardiolipin (1-16:0, 2-16:1, 4-16:1) + phosphatidylcholine (1-16:0, 2-16:1) ⇌ cardiolipin (1-16:0, 2-16:1, 3-16:1, 4-16:1) + 1-acylglycerophosphocholine (16:0)  (mitochondrial membrane)
   Genes: TAZ1

1466. MLCL (1-16:0, 2-16:1, 4-16:1):PC (1-16:1, 2-16:1) acyltransferase, mitochondrial membrane
   monolysocardiolipin (1-16:0, 2-16:1, 4-16:1) + phosphatidylcholine (1-16:1, 2-16:1) ⇌ cardiolipin (1-16:0, 2-16:1, 3-16:1, 4-16:1) + 1-acylglycerophosphocholine (16:1)  (mitochondrial membrane)
   Genes: TAZ1

1467. MLCL (1-16:0, 2-16:1, 4-16:1):PC (1-18:1, 2-16:1) acyltransferase, mitochondrial membrane
   monolysocardiolipin (1-16:0, 2-16:1, 4-16:1) + phosphatidylcholine (1-18:1, 2-16:1) ⇌ cardiolipin (1-16:0, 2-16:1, 3-16:1, 4-16:1) + 1-acylglycerophosphocholine (18:1)  (mitochondrial membrane)
   Genes: TAZ1

1468. MLCL (2-18:1, 3-16:0, 4-18:1):PC (1-18:1, 2-18:1) acyltransferase, mitochondrial membrane
   monolysocardiolipin (2-18:1, 3-16:0, 4-18:1) + phosphatidylcholine (1-18:1, 2-18:1) ⇌ 1-acylglycerophosphocholine (18:1) + cardiolipin (1-18:1, 2-18:1, 3-16:0, 4-18:1)  (mitochondrial membrane)
   Genes: TAZ1

1469. MLCL (2-18:1, 3-16:1, 4-18:1):PC (1-18:1, 2-18:1) acyltransferase, mitochondrial membrane
   monolysocardiolipin (2-18:1, 3-16:1, 4-18:1) + phosphatidylcholine (1-18:1, 2-18:1) ⇌ 1-acylglycerophosphocholine (18:1) + cardiolipin (1-18:1, 2-18:1, 3-16:1, 4-18:1)  (mitochondrial membrane)
   Genes: TAZ1

1470. MLCL (1-16:0, 2-16:1, 4-16:1):PC (1-18:1, 2-18:1) acyltransferase, mitochondrial membrane
   monolysocardiolipin (1-16:0, 2-16:1, 4-16:1) + phosphatidylcholine (1-18:1, 2-18:1) ⇌ cardiolipin (1-16:0, 2-16:1, 3-18:1, 4-16:1) + 1-acylglycerophosphocholine (18:1)  (mitochondrial membrane)
   Genes: TAZ1

1471. CL (1-16:0, 2-16:1, 3-18:1, 4-16:1) phospholipase (1-position), mitochondrial membrane
   H2O + cardiolipin (1-16:0, 2-16:1, 3-18:1, 4-16:1) → H+ + palmitate + monolysocardiolipin (2-16:1, 3-18:1, 4-16:1)  (mitochondrial membrane)
   Genes: CLD1

1472. MLCL (1-16:0, 2-16:1, 4-16:1):PC (1-16:0, 2-18:1) acyltransferase, mitochondrial membrane
   monolysocardiolipin (1-16:0, 2-16:1, 4-16:1) + phosphatidylcholine (1-16:0, 2-18:1) ⇌ cardiolipin (1-16:0, 2-16:1, 3-18:1, 4-16:1) + 1-acylglycerophosphocholine (16:0)  (mitochondrial membrane)
   Genes: TAZ1

1473. MLCL (1-16:0, 2-16:1, 4-16:1):PC (1-16:1, 2-18:1) acyltransferase, mitochondrial membrane
   monolysocardiolipin (1-16:0, 2-16:1, 4-16:1) + phosphatidylcholine (1-16:1, 2-18:1) ⇌ cardiolipin (1-16:0, 2-16:1, 3-18:1, 4-16:1) + 1-acylglycerophosphocholine (16:1)  (mitochondrial membrane)
   Genes: TAZ1

1474. MLCL (1-16:0, 2-16:1, 4-16:1):PC (1-18:0, 2-18:1) acyltransferase, mitochondrial membrane
   monolysocardiolipin (1-16:0, 2-16:1, 4-16:1) + phosphatidylcholine (1-18:0, 2-18:1) ⇌ cardiolipin (1-16:0, 2-16:1, 3-18:1, 4-16:1) + 1-acylglycerophosphocholine (18:0)  (mitochondrial membrane)
   Genes: TAZ1

1475. MLCL (1-16:0, 2-16:1, 4-18:1):PC (1-18:0, 2-16:1) acyltransferase, mitochondrial membrane
   monolysocardiolipin (1-16:0, 2-16:1, 4-18:1) + phosphatidylcholine (1-18:0, 2-16:1) ⇌ cardiolipin (1-16:0, 2-16:1, 3-16:1, 4-18:1) + 1-acylglycerophosphocholine (18:0)  (mitochondrial membrane)
   Genes: TAZ1

1476. CL (1-16:0, 2-16:1, 3-16:1, 4-18:1) phospholipase (1-position), mitochondrial membrane
   H2O + cardiolipin (1-16:0, 2-16:1, 3-16:1, 4-18:1) → H+ + palmitate + monolysocardiolipin (2-16:1, 3-16:1, 4-18:1)  (mitochondrial membrane)
   Genes: CLD1

1477. MLCL (1-16:0, 2-16:1, 4-18:1):PC (1-16:0, 2-16:1) acyltransferase, mitochondrial membrane
   monolysocardiolipin (1-16:0, 2-16:1, 4-18:1) + phosphatidylcholine (1-16:0, 2-16:1) ⇌ cardiolipin (1-16:0, 2-16:1, 3-16:1, 4-18:1) + 1-acylglycerophosphocholine (16:0)  (mitochondrial membrane)
   Genes: TAZ1

1478. MLCL (1-16:0, 2-16:1, 4-18:1):PC (1-16:1, 2-16:1) acyltransferase, mitochondrial membrane
   monolysocardiolipin (1-16:0, 2-16:1, 4-18:1) + phosphatidylcholine (1-16:1, 2-16:1) ⇌ cardiolipin (1-16:0, 2-16:1, 3-16:1, 4-18:1) + 1-acylglycerophosphocholine (16:1)  (mitochondrial membrane)
   Genes: TAZ1

1479. MLCL (1-16:0, 2-16:1, 4-18:1):PC (1-18:1, 2-16:1) acyltransferase, mitochondrial membrane
   monolysocardiolipin (1-16:0, 2-16:1, 4-18:1) + phosphatidylcholine (1-18:1, 2-16:1) ⇌ cardiolipin (1-16:0, 2-16:1, 3-16:1, 4-18:1) + 1-acylglycerophosphocholine (18:1)  (mitochondrial membrane)
   Genes: TAZ1

1480. MLCL (1-16:0, 2-16:1, 4-18:1):PC (1-18:1, 2-18:1) acyltransferase, mitochondrial membrane
   monolysocardiolipin (1-16:0, 2-16:1, 4-18:1) + phosphatidylcholine (1-18:1, 2-18:1) ⇌ 1-acylglycerophosphocholine (18:1) + cardiolipin (1-16:0, 2-16:1, 3-18:1, 4-18:1)  (mitochondrial membrane)
   Genes: TAZ1

1481. MLCL (1-16:1, 2-16:1, 4-18:1):PC (1-18:1, 2-18:1) acyltransferase, mitochondrial membrane
   monolysocardiolipin (1-16:1, 2-16:1, 4-18:1) + phosphatidylcholine (1-18:1, 2-18:1) ⇌ 1-acylglycerophosphocholine (18:1) + cardiolipin (1-16:1, 2-16:1, 3-18:1, 4-18:1)  (mitochondrial membrane)
   Genes: TAZ1

1482. MLCL (1-18:0, 2-16:1, 4-16:1):PC (1-18:1, 2-16:1) acyltransferase, mitochondrial membrane
   monolysocardiolipin (1-18:0, 2-16:1, 4-16:1) + phosphatidylcholine (1-18:1, 2-16:1) ⇌ cardiolipin (1-18:0, 2-16:1, 3-16:1, 4-16:1) + 1-acylglycerophosphocholine (18:1)  (mitochondrial membrane)
   Genes: TAZ1

1483. CL (1-18:0, 2-16:1, 3-16:1, 4-16:1) phospholipase (1-position), mitochondrial membrane
   H2O + cardiolipin (1-18:0, 2-16:1, 3-16:1, 4-16:1) → H+ + monolysocardiolipin (2-16:1, 3-16:1, 4-16:1) + stearate  (mitochondrial membrane)
   Genes: CLD1

1484. MLCL (1-18:0, 2-16:1, 4-16:1):PC (1-16:0, 2-16:1) acyltransferase, mitochondrial membrane
   monolysocardiolipin (1-18:0, 2-16:1, 4-16:1) + phosphatidylcholine (1-16:0, 2-16:1) ⇌ cardiolipin (1-18:0, 2-16:1, 3-16:1, 4-16:1) + 1-acylglycerophosphocholine (16:0)  (mitochondrial membrane)
   Genes: TAZ1

1485. MLCL (1-18:0, 2-16:1, 4-16:1):PC (1-16:1, 2-16:1) acyltransferase, mitochondrial membrane
   monolysocardiolipin (1-18:0, 2-16:1, 4-16:1) + phosphatidylcholine (1-16:1, 2-16:1) ⇌ cardiolipin (1-18:0, 2-16:1, 3-16:1, 4-16:1) + 1-acylglycerophosphocholine (16:1)  (mitochondrial membrane)
   Genes: TAZ1

1486. MLCL (1-18:0, 2-16:1, 4-16:1):PC (1-18:0, 2-16:1) acyltransferase, mitochondrial membrane
   monolysocardiolipin (1-18:0, 2-16:1, 4-16:1) + phosphatidylcholine (1-18:0, 2-16:1) ⇌ cardiolipin (1-18:0, 2-16:1, 3-16:1, 4-16:1) + 1-acylglycerophosphocholine (18:0)  (mitochondrial membrane)
   Genes: TAZ1

1487. MLCL (1-16:0, 2-16:1, 4-18:1):PC (1-18:0, 2-18:1) acyltransferase, mitochondrial membrane
   monolysocardiolipin (1-16:0, 2-16:1, 4-18:1) + phosphatidylcholine (1-18:0, 2-18:1) ⇌ 1-acylglycerophosphocholine (18:0) + cardiolipin (1-16:0, 2-16:1, 3-18:1, 4-18:1)  (mitochondrial membrane)
   Genes: TAZ1

1488. MLCL (1-16:1, 2-16:1, 4-18:1):PC (1-18:0, 2-18:1) acyltransferase, mitochondrial membrane
   monolysocardiolipin (1-16:1, 2-16:1, 4-18:1) + phosphatidylcholine (1-18:0, 2-18:1) ⇌ 1-acylglycerophosphocholine (18:0) + cardiolipin (1-16:1, 2-16:1, 3-18:1, 4-18:1)  (mitochondrial membrane)
   Genes: TAZ1

1489. MLCL (1-18:0, 2-16:1, 4-16:1):PC (1-18:0, 2-18:1) acyltransferase, mitochondrial membrane
   monolysocardiolipin (1-18:0, 2-16:1, 4-16:1) + phosphatidylcholine (1-18:0, 2-18:1) ⇌ cardiolipin (1-18:0, 2-16:1, 3-18:1, 4-16:1) + 1-acylglycerophosphocholine (18:0)  (mitochondrial membrane)
   Genes: TAZ1

1490. CL (1-18:0, 2-16:1, 3-18:1, 4-16:1) phospholipase (1-position), mitochondrial membrane
   H2O + cardiolipin (1-18:0, 2-16:1, 3-18:1, 4-16:1) → H+ + monolysocardiolipin (2-16:1, 3-18:1, 4-16:1) + stearate  (mitochondrial membrane)
   Genes: CLD1

1491. MLCL (1-18:0, 2-16:1, 4-16:1):PC (1-16:0, 2-18:1) acyltransferase, mitochondrial membrane
   monolysocardiolipin (1-18:0, 2-16:1, 4-16:1) + phosphatidylcholine (1-16:0, 2-18:1) ⇌ cardiolipin (1-18:0, 2-16:1, 3-18:1, 4-16:1) + 1-acylglycerophosphocholine (16:0)  (mitochondrial membrane)
   Genes: TAZ1

1492. MLCL (1-18:0, 2-16:1, 4-16:1):PC (1-16:1, 2-18:1) acyltransferase, mitochondrial membrane
   monolysocardiolipin (1-18:0, 2-16:1, 4-16:1) + phosphatidylcholine (1-16:1, 2-18:1) ⇌ cardiolipin (1-18:0, 2-16:1, 3-18:1, 4-16:1) + 1-acylglycerophosphocholine (16:1)  (mitochondrial membrane)
   Genes: TAZ1

1493. MLCL (1-18:0, 2-16:1, 4-16:1):PC (1-18:1, 2-18:1) acyltransferase, mitochondrial membrane
   monolysocardiolipin (1-18:0, 2-16:1, 4-16:1) + phosphatidylcholine (1-18:1, 2-18:1) ⇌ cardiolipin (1-18:0, 2-16:1, 3-18:1, 4-16:1) + 1-acylglycerophosphocholine (18:1)  (mitochondrial membrane)
   Genes: TAZ1

1494. MLCL (1-18:0, 2-16:1, 4-18:1):PC (1-18:1, 2-16:1) acyltransferase, mitochondrial membrane
   monolysocardiolipin (1-18:0, 2-16:1, 4-18:1) + phosphatidylcholine (1-18:1, 2-16:1) ⇌ cardiolipin (1-18:0, 2-16:1, 3-16:1, 4-18:1) + 1-acylglycerophosphocholine (18:1)  (mitochondrial membrane)
   Genes: TAZ1

1495. CL (1-18:0, 2-16:1, 3-16:1, 4-18:1) phospholipase (1-position), mitochondrial membrane
   H2O + cardiolipin (1-18:0, 2-16:1, 3-16:1, 4-18:1) → H+ + monolysocardiolipin (2-16:1, 3-16:1, 4-18:1) + stearate  (mitochondrial membrane)
   Genes: CLD1

1496. MLCL (1-18:0, 2-16:1, 4-18:1):PC (1-16:0, 2-16:1) acyltransferase, mitochondrial membrane
   monolysocardiolipin (1-18:0, 2-16:1, 4-18:1) + phosphatidylcholine (1-16:0, 2-16:1) ⇌ cardiolipin (1-18:0, 2-16:1, 3-16:1, 4-18:1) + 1-acylglycerophosphocholine (16:0)  (mitochondrial membrane)
   Genes: TAZ1

1497. MLCL (1-18:0, 2-16:1, 4-18:1):PC (1-16:1, 2-16:1) acyltransferase, mitochondrial membrane
   monolysocardiolipin (1-18:0, 2-16:1, 4-18:1) + phosphatidylcholine (1-16:1, 2-16:1) ⇌ cardiolipin (1-18:0, 2-16:1, 3-16:1, 4-18:1) + 1-acylglycerophosphocholine (16:1)  (mitochondrial membrane)
   Genes: TAZ1

1498. MLCL (1-18:0, 2-16:1, 4-18:1):PC (1-18:0, 2-16:1) acyltransferase, mitochondrial membrane
   monolysocardiolipin (1-18:0, 2-16:1, 4-18:1) + phosphatidylcholine (1-18:0, 2-16:1) ⇌ cardiolipin (1-18:0, 2-16:1, 3-16:1, 4-18:1) + 1-acylglycerophosphocholine (18:0)  (mitochondrial membrane)
   Genes: TAZ1

1499. MLCL (1-18:0, 2-16:1, 4-18:1):PC (1-18:0, 2-18:1) acyltransferase, mitochondrial membrane
   monolysocardiolipin (1-18:0, 2-16:1, 4-18:1) + phosphatidylcholine (1-18:0, 2-18:1) ⇌ 1-acylglycerophosphocholine (18:0) + cardiolipin (1-18:0, 2-16:1, 3-18:1, 4-18:1)  (mitochondrial membrane)
   Genes: TAZ1

1500. MLCL (1-18:1, 2-16:1, 4-18:1):PC (1-18:0, 2-18:1) acyltransferase, mitochondrial membrane
   monolysocardiolipin (1-18:1, 2-16:1, 4-18:1) + phosphatidylcholine (1-18:0, 2-18:1) ⇌ 1-acylglycerophosphocholine (18:0) + cardiolipin (1-18:1, 2-16:1, 3-18:1, 4-18:1)  (mitochondrial membrane)
   Genes: TAZ1

1501. MLCL (1-16:0, 2-18:1, 4-16:1):PC (1-18:0, 2-16:1) acyltransferase, mitochondrial membrane
   monolysocardiolipin (1-16:0, 2-18:1, 4-16:1) + phosphatidylcholine (1-18:0, 2-16:1) ⇌ cardiolipin (1-16:0, 2-18:1, 3-16:1, 4-16:1) + 1-acylglycerophosphocholine (18:0)  (mitochondrial membrane)
   Genes: TAZ1

1502. CL (1-16:0, 2-18:1, 3-16:1, 4-16:1) phospholipase (1-position), mitochondrial membrane
   H2O + cardiolipin (1-16:0, 2-18:1, 3-16:1, 4-16:1) → H+ + palmitate + monolysocardiolipin (2-18:1, 3-16:1, 4-16:1)  (mitochondrial membrane)
   Genes: CLD1

1503. MLCL (2-18:1, 3-16:1, 4-16:1):PC (1-16:0, 2-18:1) acyltransferase, mitochondrial membrane
   monolysocardiolipin (2-18:1, 3-16:1, 4-16:1) + phosphatidylcholine (1-16:0, 2-18:1) ⇌ 1-acylglycerophosphocholine (16:0) + cardiolipin (1-18:1, 2-18:1, 3-16:1, 4-16:1)  (mitochondrial membrane)
   Genes: TAZ1

1504. MLCL (2-18:1, 3-16:0, 4-16:1):PC (1-16:0, 2-18:1) acyltransferase, mitochondrial membrane
   monolysocardiolipin (2-18:1, 3-16:0, 4-16:1) + phosphatidylcholine (1-16:0, 2-18:1) ⇌ 1-acylglycerophosphocholine (16:0) + cardiolipin (1-18:1, 2-18:1, 3-16:0, 4-16:1)  (mitochondrial membrane)
   Genes: TAZ1

1505. MLCL (2-18:1, 3-18:0, 4-16:1):PC (1-16:0, 2-18:1) acyltransferase, mitochondrial membrane
   monolysocardiolipin (2-18:1, 3-18:0, 4-16:1) + phosphatidylcholine (1-16:0, 2-18:1) ⇌ 1-acylglycerophosphocholine (16:0) + cardiolipin (1-18:1, 2-18:1, 3-18:0, 4-16:1)  (mitochondrial membrane)
   Genes: TAZ1

1506. MLCL (2-18:1, 3-18:1, 4-16:1):PC (1-16:0, 2-18:1) acyltransferase, mitochondrial membrane
   monolysocardiolipin (2-18:1, 3-18:1, 4-16:1) + phosphatidylcholine (1-16:0, 2-18:1) ⇌ 1-acylglycerophosphocholine (16:0) + cardiolipin (1-18:1, 2-18:1, 3-18:1, 4-16:1)  (mitochondrial membrane)
   Genes: TAZ1

1507. MLCL (2-18:1, 3-16:0, 4-18:1):PC (1-16:0, 2-18:1) acyltransferase, mitochondrial membrane
   monolysocardiolipin (2-18:1, 3-16:0, 4-18:1) + phosphatidylcholine (1-16:0, 2-18:1) ⇌ 1-acylglycerophosphocholine (16:0) + cardiolipin (1-18:1, 2-18:1, 3-16:0, 4-18:1)  (mitochondrial membrane)
   Genes: TAZ1

1508. MLCL (2-18:1, 3-16:1, 4-18:1):PC (1-16:0, 2-18:1) acyltransferase, mitochondrial membrane
   monolysocardiolipin (2-18:1, 3-16:1, 4-18:1) + phosphatidylcholine (1-16:0, 2-18:1) ⇌ 1-acylglycerophosphocholine (16:0) + cardiolipin (1-18:1, 2-18:1, 3-16:1, 4-18:1)  (mitochondrial membrane)
   Genes: TAZ1

1509. MLCL (1-16:0, 2-16:1, 4-18:1):PC (1-16:0, 2-18:1) acyltransferase, mitochondrial membrane
   monolysocardiolipin (1-16:0, 2-16:1, 4-18:1) + phosphatidylcholine (1-16:0, 2-18:1) ⇌ 1-acylglycerophosphocholine (16:0) + cardiolipin (1-16:0, 2-16:1, 3-18:1, 4-18:1)  (mitochondrial membrane)
   Genes: TAZ1

1510. MLCL (1-16:1, 2-16:1, 4-18:1):PC (1-16:0, 2-18:1) acyltransferase, mitochondrial membrane
   monolysocardiolipin (1-16:1, 2-16:1, 4-18:1) + phosphatidylcholine (1-16:0, 2-18:1) ⇌ 1-acylglycerophosphocholine (16:0) + cardiolipin (1-16:1, 2-16:1, 3-18:1, 4-18:1)  (mitochondrial membrane)
   Genes: TAZ1

1511. MLCL (1-18:0, 2-16:1, 4-18:1):PC (1-16:0, 2-18:1) acyltransferase, mitochondrial membrane
   monolysocardiolipin (1-18:0, 2-16:1, 4-18:1) + phosphatidylcholine (1-16:0, 2-18:1) ⇌ 1-acylglycerophosphocholine (16:0) + cardiolipin (1-18:0, 2-16:1, 3-18:1, 4-18:1)  (mitochondrial membrane)
   Genes: TAZ1

1512. MLCL (1-18:1, 2-16:1, 4-18:1):PC (1-16:0, 2-18:1) acyltransferase, mitochondrial membrane
   monolysocardiolipin (1-18:1, 2-16:1, 4-18:1) + phosphatidylcholine (1-16:0, 2-18:1) ⇌ 1-acylglycerophosphocholine (16:0) + cardiolipin (1-18:1, 2-16:1, 3-18:1, 4-18:1)  (mitochondrial membrane)
   Genes: TAZ1

1513. MLCL (1-16:0, 2-18:1, 4-16:1):PC (1-16:0, 2-16:1) acyltransferase, mitochondrial membrane
   monolysocardiolipin (1-16:0, 2-18:1, 4-16:1) + phosphatidylcholine (1-16:0, 2-16:1) ⇌ cardiolipin (1-16:0, 2-18:1, 3-16:1, 4-16:1) + 1-acylglycerophosphocholine (16:0)  (mitochondrial membrane)
   Genes: TAZ1

1514. MLCL (1-16:0, 2-18:1, 4-16:1):PC (1-16:1, 2-16:1) acyltransferase, mitochondrial membrane
   monolysocardiolipin (1-16:0, 2-18:1, 4-16:1) + phosphatidylcholine (1-16:1, 2-16:1) ⇌ cardiolipin (1-16:0, 2-18:1, 3-16:1, 4-16:1) + 1-acylglycerophosphocholine (16:1)  (mitochondrial membrane)
   Genes: TAZ1

1515. MLCL (1-16:0, 2-18:1, 4-16:1):PC (1-18:1, 2-16:1) acyltransferase, mitochondrial membrane
   monolysocardiolipin (1-16:0, 2-18:1, 4-16:1) + phosphatidylcholine (1-18:1, 2-16:1) ⇌ cardiolipin (1-16:0, 2-18:1, 3-16:1, 4-16:1) + 1-acylglycerophosphocholine (18:1)  (mitochondrial membrane)
   Genes: TAZ1

1516. MLCL (1-18:0, 2-16:1, 4-18:1):PC (1-18:1, 2-18:1) acyltransferase, mitochondrial membrane
   monolysocardiolipin (1-18:0, 2-16:1, 4-18:1) + phosphatidylcholine (1-18:1, 2-18:1) ⇌ 1-acylglycerophosphocholine (18:1) + cardiolipin (1-18:0, 2-16:1, 3-18:1, 4-18:1)  (mitochondrial membrane)
   Genes: TAZ1

1517. MLCL (1-18:1, 2-16:1, 4-18:1):PC (1-18:1, 2-18:1) acyltransferase, mitochondrial membrane
   monolysocardiolipin (1-18:1, 2-16:1, 4-18:1) + phosphatidylcholine (1-18:1, 2-18:1) ⇌ 1-acylglycerophosphocholine (18:1) + cardiolipin (1-18:1, 2-16:1, 3-18:1, 4-18:1)  (mitochondrial membrane)
   Genes: TAZ1

1518. MLCL (1-16:0, 2-18:1, 4-16:1):PC (1-18:1, 2-18:1) acyltransferase, mitochondrial membrane
   monolysocardiolipin (1-16:0, 2-18:1, 4-16:1) + phosphatidylcholine (1-18:1, 2-18:1) ⇌ cardiolipin (1-16:0, 2-18:1, 3-18:1, 4-16:1) + 1-acylglycerophosphocholine (18:1)  (mitochondrial membrane)
   Genes: TAZ1

1519. CL (1-16:0, 2-18:1, 3-18:1, 4-16:1) phospholipase (1-position), mitochondrial membrane
   H2O + cardiolipin (1-16:0, 2-18:1, 3-18:1, 4-16:1) → H+ + palmitate + monolysocardiolipin (2-18:1, 3-18:1, 4-16:1)  (mitochondrial membrane)
   Genes: CLD1

1520. MLCL (1-16:0, 2-18:1, 4-16:1):PC (1-16:0, 2-18:1) acyltransferase, mitochondrial membrane
   monolysocardiolipin (1-16:0, 2-18:1, 4-16:1) + phosphatidylcholine (1-16:0, 2-18:1) ⇌ cardiolipin (1-16:0, 2-18:1, 3-18:1, 4-16:1) + 1-acylglycerophosphocholine (16:0)  (mitochondrial membrane)
   Genes: TAZ1

1521. MLCL (1-16:0, 2-18:1, 4-16:1):PC (1-16:1, 2-18:1) acyltransferase, mitochondrial membrane
   monolysocardiolipin (1-16:0, 2-18:1, 4-16:1) + phosphatidylcholine (1-16:1, 2-18:1) ⇌ cardiolipin (1-16:0, 2-18:1, 3-18:1, 4-16:1) + 1-acylglycerophosphocholine (16:1)  (mitochondrial membrane)
   Genes: TAZ1

1522. MLCL (1-16:0, 2-18:1, 4-16:1):PC (1-18:0, 2-18:1) acyltransferase, mitochondrial membrane
   monolysocardiolipin (1-16:0, 2-18:1, 4-16:1) + phosphatidylcholine (1-18:0, 2-18:1) ⇌ cardiolipin (1-16:0, 2-18:1, 3-18:1, 4-16:1) + 1-acylglycerophosphocholine (18:0)  (mitochondrial membrane)
   Genes: TAZ1

1523. MLCL (1-16:0, 2-18:1, 4-18:1):PC (1-18:0, 2-16:1) acyltransferase, mitochondrial membrane
   monolysocardiolipin (1-16:0, 2-18:1, 4-18:1) + phosphatidylcholine (1-18:0, 2-16:1) ⇌ cardiolipin (1-16:0, 2-18:1, 3-16:1, 4-18:1) + 1-acylglycerophosphocholine (18:0)  (mitochondrial membrane)
   Genes: TAZ1

1524. CL (1-16:0, 2-18:1, 3-16:1, 4-18:1) phospholipase (1-position), mitochondrial membrane
   H2O + cardiolipin (1-16:0, 2-18:1, 3-16:1, 4-18:1) → H+ + palmitate + monolysocardiolipin (2-18:1, 3-16:1, 4-18:1)  (mitochondrial membrane)
   Genes: CLD1

1525. MLCL (2-18:1, 3-16:1, 4-18:1):PC (1-16:1, 2-18:1) acyltransferase, mitochondrial membrane
   monolysocardiolipin (2-18:1, 3-16:1, 4-18:1) + phosphatidylcholine (1-16:1, 2-18:1) ⇌ 1-acylglycerophosphocholine (16:1) + cardiolipin (1-18:1, 2-18:1, 3-16:1, 4-18:1)  (mitochondrial membrane)
   Genes: TAZ1

1526. MLCL (2-18:1, 3-16:0, 4-18:1):PC (1-16:1, 2-18:1) acyltransferase, mitochondrial membrane
   monolysocardiolipin (2-18:1, 3-16:0, 4-18:1) + phosphatidylcholine (1-16:1, 2-18:1) ⇌ 1-acylglycerophosphocholine (16:1) + cardiolipin (1-18:1, 2-18:1, 3-16:0, 4-18:1)  (mitochondrial membrane)
   Genes: TAZ1

1527. MLCL (1-16:0, 2-16:1, 4-18:1):PC (1-16:1, 2-18:1) acyltransferase, mitochondrial membrane
   monolysocardiolipin (1-16:0, 2-16:1, 4-18:1) + phosphatidylcholine (1-16:1, 2-18:1) ⇌ 1-acylglycerophosphocholine (16:1) + cardiolipin (1-16:0, 2-16:1, 3-18:1, 4-18:1)  (mitochondrial membrane)
   Genes: TAZ1

1528. MLCL (1-16:1, 2-16:1, 4-18:1):PC (1-16:1, 2-18:1) acyltransferase, mitochondrial membrane
   monolysocardiolipin (1-16:1, 2-16:1, 4-18:1) + phosphatidylcholine (1-16:1, 2-18:1) ⇌ 1-acylglycerophosphocholine (16:1) + cardiolipin (1-16:1, 2-16:1, 3-18:1, 4-18:1)  (mitochondrial membrane)
   Genes: TAZ1

1529. MLCL (1-18:0, 2-16:1, 4-18:1):PC (1-16:1, 2-18:1) acyltransferase, mitochondrial membrane
   monolysocardiolipin (1-18:0, 2-16:1, 4-18:1) + phosphatidylcholine (1-16:1, 2-18:1) ⇌ 1-acylglycerophosphocholine (16:1) + cardiolipin (1-18:0, 2-16:1, 3-18:1, 4-18:1)  (mitochondrial membrane)
   Genes: TAZ1